Folate Metabolism in an organism or community that the file does not name
Subsystem of 700447 (SBRG/Pseudomonas_putida_GEMs), a genome-scale metabolic model of an organism or community that the file does not name. It holds 11 reactions and 18 genes.
The model file names no subsystems; reactions are grouped by the subsystem or pathway that their identifiers have in BiGG, VMH, KEGG or MetaCyc, so a group may be only a fragment of its pathway.

reaction | equation | compartment | EC | gene rule | PMID
Glycolaldehyde dehydrogenase | Glycolaldehyde + H2O + NAD+ -> Glycolate + 2 H+ + NADH | cytosol | 1.2.1.21 | PP_0545 | -
2 amino 4 hydroxy 6 hydroxymethyldihydropteridine diphosphokinase | 2 Amino 4 hydroxy 6 hydroxymethyl 7 8 dihydropteridine + ATP -> 2 Amino 4 hydroxy 6 hydroxymethyl 7 8 dihydropteridine diphosphate + AMP + H+ | cytosol | 2.7.6.3 | PP_0393 or 12633_04729 | -
dihydropteroate synthase | 2 Amino 4 hydroxy 6 hydroxymethyl 7 8 dihydropteridine diphosphate + 4-Aminobenzoate -> Dihydropteroate + Diphosphate | cytosol | 2.5.1.15 | PP_4717 | -
5 formethyltetrahydrofolate cyclo ligase | 5-Formyltetrahydrofolate + ATP -> ADP + 5,10-Methenyltetrahydrofolate + Phosphate | cytosol | 6.3.3.2 | PP_5203 | -
methylenetetrahydrofolate dehydrogenase NADP | 5,10-Methylenetetrahydrofolate + NADP+ <-> 5,10-Methenyltetrahydrofolate + NADPH | cytosol | 1.5.1.5 | 12633_01833 | -
Tetrahydrofolate aminomethyltransferase | H2O + 5,10-Methenyltetrahydrofolate -> 5-Formyltetrahydrofolate + H+ | cytosol | 2.1.2.10 | PP_0671 or PP_0322 | -
Aminomethyltransferase | 5-Formyltetrahydrofolate + H+ -> H2O + 5,10-Methenyltetrahydrofolate | cytosol | 2.1.2.10 | PP_0986 or PP_5194 | -
methenyltetrahydrofolate cyclohydrolase | H2O + 5,10-Methenyltetrahydrofolate <-> 10-Formyltetrahydrofolate + H+ | cytosol | 3.5.4.9 | folD-II [PP_2265] or folD-I [PP_1945] | -
formyltetrahydrofolate deformylase | 10-Formyltetrahydrofolate + H2O -> Formate + H+ + 5,6,7,8-Tetrahydrofolate | cytosol | 3.5.1.10 | PP_0327 or PP_1367 | -
Glycine Cleavage System | Glycine + NAD+ + 5,6,7,8-Tetrahydrofolate -> CO2 + 5,10-Methylenetetrahydrofolate + NADH + Ammonium | cytosol | 1.4.4.2, 1.8.1.4, 2.1.2.10 | PP_0989 and PP_0988 and PP_0986 and lpdG [PP_4187] | -
5 10 methylenetetrahydrofolate reductase NADH | 2 H+ + 5,10-Methylenetetrahydrofolate + NADH -> 5-Methyltetrahydrofolate + NAD+ | cytosol | 1.5.1.20 | PP_4977 | -

Genes: PP_4717, PP_5203, PP_0327, PP_1367, PP_0545, PP_0989, PP_0988, PP_0986, lpdG, PP_0393, 12633_04729, 12633_01833, PP_4977, PP_0671, PP_0322, PP_5194, folD-II, folD-I